# Cardiolipin Biosynthesis CL(18:1(9Z)/22:5(7Z,10Z,13Z,16Z,19Z)/18:2(9Z,12Z)/18:2(9Z,12Z)) (SMP0029204, PW030081)

Organism: Homo sapiens
Category: Metabolic

## Steps
1. NADH + Dihydroxyacetone phosphate + Hydrogen Ion => NAD + Glycerol 3-phosphate; enzyme: Glycerol-3-phosphate dehydrogenase [NAD(+)], cytoplasmic (GPD1)
2. Oleoyl-CoA + Glycerol 3-phosphate => Coenzyme A + LPA(18:1(9Z)/0:0); enzyme: Glycerol-3-phosphate acyltransferase 1, mitochondrial (GPAM)
3. Clupanodonoyl-CoA + LPA(18:1(9Z)/0:0) => Coenzyme A + PA(18:1(9Z)/22:5(7Z,10Z,13Z,16Z,19Z)); enzyme: 1-acyl-sn-glycerol-3-phosphate acyltransferase epsilon (AGPAT5)
4. Cytidine triphosphate + PA(18:1(9Z)/22:5(7Z,10Z,13Z,16Z,19Z)) => CDP-DG(18:1(9Z)/22:5(7Z,10Z,13Z,16Z,19Z)) + Pyrophosphate; enzyme: Phosphatidate cytidylyltransferase 2 (CDS2); EC 2.7.7.41
5. CDP-DG(18:1(9Z)/22:5(7Z,10Z,13Z,16Z,19Z)) + Glycerol 3-phosphate => Cytidine monophosphate + PGP(18:1(9Z)/22:5(7Z,10Z,13Z,16Z,19Z)); enzyme: CDP-diacylglycerol--glycerol-3-phosphate 3-phosphatidyltransferase, mitochondrial (PGS1); EC 2.7.8.5
6. Water + PGP(18:1(9Z)/22:5(7Z,10Z,13Z,16Z,19Z)) => PG(18:1(9Z)/22:5(7Z,10Z,13Z,16Z,19Z)) + Phosphate; enzyme: Phosphatidylglycerophosphatase and protein-tyrosine phosphatase 1 (PTPMT1)
7. CDP-DG(18:2(9Z,12Z)/18:2(9Z,12Z)) + PG(18:1(9Z)/22:5(7Z,10Z,13Z,16Z,19Z)) => Cytidine monophosphate + CL(18:1(9Z)/22:5(7Z,10Z,13Z,16Z,19Z)/18:2(9Z,12Z)/18:2(9Z,12Z)); enzyme: Cardiolipin synthase (CRLS1)

## Linked pathways
Glycolysis via Dihydroxyacetone phosphate

## Proteins
Phosphatidate cytidylyltransferase 2 (CDS2, O95674); Cardiolipin synthase (CRLS1, Q9UJA2); CDP-diacylglycerol--glycerol-3-phosphate 3-phosphatidyltransferase, mitochondrial (PGS1, Q32NB8); Glycerol-3-phosphate acyltransferase 1, mitochondrial (GPAM, Q9HCL2); Glycerol-3-phosphate dehydrogenase [NAD(+)], cytoplasmic (GPD1, P21695); Phosphatidylglycerophosphatase and protein-tyrosine phosphatase 1 (PTPMT1, Q8WUK0); 1-acyl-sn-glycerol-3-phosphate acyltransferase epsilon (AGPAT5, Q9NUQ2)

## Metabolites
CDP-DG(18:1(9Z)/22:5(7Z,10Z,13Z,16Z,19Z)); CDP-DG(18:2(9Z,12Z)/18:2(9Z,12Z)); CL(18:1(9Z)/22:5(7Z,10Z,13Z,16Z,19Z)/18:2(9Z,12Z)/18:2(9Z,12Z)); Clupanodonoyl-CoA; Coenzyme A; Cytidine monophosphate; Cytidine triphosphate; Dihydroxyacetone phosphate; Glycerol 3-phosphate; Hydrogen Ion; LPA(18:1(9Z)/0:0); NAD; NADH; Oleoyl-CoA; PA(18:1(9Z)/22:5(7Z,10Z,13Z,16Z,19Z)); PG(18:1(9Z)/22:5(7Z,10Z,13Z,16Z,19Z)); PGP(18:1(9Z)/22:5(7Z,10Z,13Z,16Z,19Z)); Phosphate; Pyrophosphate; Water

## Description
Cardiolipin (CL) is an important component of the inner mitochondrial membrane where it constitutes about 20% of the total lipid composition. It is essential for the optimal function of numerous enzymes that are involved in mitochondrial energy metabolism. (Wikipedia) Cardiolipin biosynthesis occurs mainly in the mitochondria, but there also exists an alternative synthesis route for CDP-diacylglycerol that takes place in the endoplasmic reticulum. This second route may supplement this pathway. All membrane-localized enzymes are coloured dark green in the image. First, dihydroxyacetone phosphate (or glycerone phosphate) from glycolysis is used by the cytosolic enzyme glycerol-3-phosphate dehydrogenase [NAD(+)] to synthesize sn-glycerol 3-phosphate. Second, the mitochondrial outer membrane enzyme glycerol-3-phosphate acyltransferase esterifies an acyl-group to the sn-1 position of sn-glycerol 3-phosphate to form 1-acyl-sn-glycerol 3-phosphate (lysophosphatidic acid or LPA). Third, the enzyme 1-acyl-sn-glycerol-3-phosphate acyltransferase converts LPA into phosphatidic acid (PA or 1,2-diacyl-sn-glycerol 3-phosphate) by esterifying an acyl-group to the sn-2 position of the glycerol backbone. PA is then transferred to the inner mitochondrial membrane to continue cardiolipin synthesis. Fourth, magnesium-dependent phosphatidate cytidylyltransferase catalyzes the conversion of PA into CDP-diacylglycerol. Fifth, CDP-diacylglycerol--glycerol-3-phosphate 3-phosphatidyltransferase synthesizes phosphatidylglycerophosphate (PGP). Sixth, phosphatidylglycerophosphatase and protein-tyrosine phosphatase dephosphorylates PGP to form phosphatidylglycerol (PG). Last, cardiolipin synthase catalyzes the synthesis of cardiolipin by transferring a phosphatidyl group from a second CDP-diacylglycerol to PG. It requires a divalent metal cation cofactor.

## References
PMID 16678169, PMID 21173190, PMID 22409430, PMID 18238778, PMID 16460752, PMID 24549054, PMID 7772607, PMID 14702039, PMID 17974005